One subsystem of 1496.6005.PATRIC.KEGGprot.bhi (csbl/cdifficile_diet_interactions), a genome-scale metabolic model of an organism or community that the file does not name: 5 reactions and 8 genes.
The model file names no subsystems; reactions are grouped by the subsystem or pathway that their identifiers have in BiGG, VMH, KEGG or MetaCyc, so a group may be only a fragment of its pathway.
Identifiers like cdf:CD630_03340 are KEGG genes, often of other species, which seem to stand in for this genome's matching genes.

reaction | equation | compartment | EC | gene rule | PMID
3,4-Dihydroxyphenylglycolaldehyde Reductase | 3,4-Dihydroxymandelaldehyde + NADH + H+ <-> 3,4-Dihydroxyphenylethyleneglycol + NAD | cytosol | 1.1.1.1 | cdf:CD630_03340 or toc:Toce_0214 or tal:Thal_0399 or pdc:CDIF630_03291 or pfu:PF0075 or cdc:CD196_2753 | -
3-Fumarylpyruvate Fumarylhydrolase | 3-Fumarylpyruvate + H2O -> Pyruvate + H+ + Fumarate | cytosol | 3.7.1.-, 3.7.1.20, 3.7.1.5 | gej:A0V43_04730 or aqt:FN924_17550 | -
Homogentisate:oxygen 1,2-oxidoreductase (decyclizing) | O2 + Homogentisate -> 4-Maleylacetoacetate + H+ | cytosol | 1.13.11.5 | - | -
4-Maleylacetoacetate cis-trans-isomerase | 4-Maleylacetoacetate <-> Fumarylacetoacetate | cytosol | 5.2.1.2 | - | -
4-Fumarylacetoacetate Fumarylhydrolase | Fumarylacetoacetate + H2O -> H+ + Fumarate + Acetoacetate | cytosol | 3.7.1.2 | - | -

Subsystem: Tyrosine metabolism